bin_038 (David-Lee86/min-com-choc): Reactions with no subsystem (part 1 of 6)
Organism: an organism or community that the file does not name
930 reactions and 906 genes.

1. ADP-heptose-lipopolysaccharide heptosyltransferase (RXN0-5061)
   ADP-L-glycero-β-D-manno-heptose + α-Hep-(1→5)-[α-Kdo-(2→4)]-α-Kdo-(2→6)-lipid A (E. coli) → α-Hep-(1→3)-α-Hep-(1→5)-[α-Kdo-(2→4)]-α-Kdo-(2→6)-lipid A (E. coli) + ADP + H+  (cytosol)
   Genes: bin_038_contig11_52867_53781_-

2. S-Adenosyl-L-methionine:uroporphyrin-III C-methyltransferase (RXN-13403)
   2 S-adenosyl-L-methionine + uroporphyrinogen-III → 2 S-adenosyl-L-homocysteine + precorrin-2 + H+  (cytosol)
   Genes: (bin_038_contig24_12428_12655_-) or (bin_038_contig24_12754_13848_-)

3. protein-arginine omega-N monomethyltransferase (RXN-16889)
   S-adenosyl-L-methionine + a [protein]-L-arginine ⇌ S-adenosyl-L-homocysteine + a [protein]-Nω-methyl-L-arginine + H+  (cytosol)
   Genes: bin_038_contig16_279129_279755_+

4. Adenosine 3',5'-bisphosphate 3'(2')-phosphohydrolase (325-BISPHOSPHATE-NUCLEOTIDASE-RXN)
   adenosine 3',5'-bisphosphate + H2O → phosphate + AMP  (cytosol)
   Genes: bin_038_contig44_131194_132159_-

5. oligonucleotidase (3.1.13.3-RXN)
   a double-stranded oligonucleotide + H2O → a nucleoside 5'-monophosphate  (cytosol)
   Genes: bin_038_contig44_131194_132159_-

6. RXN0-6484
   a tRNA precursor with a short 3' extension ⇌ an uncharged tRNA + a nucleoside 5'-monophosphate  (cytosol)
   Genes: (bin_038_contig11_126159_126359_+) or (bin_038_contig11_126982_127281_+) or (bin_038_contig11_126340_126687_+) or (bin_038_contig11_126711_126929_+)

7. nucleoside monophosphate kinase (NUCLEOSIDE-PHOSPHATE-KINASE-RXN)
   a nucleoside 5'-monophosphate + ATP → a nucleoside diphosphate + ADP  (cytosol)
   Genes: (bin_038_contig2_25440_26120_+) or (bin_038_contig44_169511_170110_-) or (bin_038_contig45_108003_108527_-)

8. nucleoside-diphosphatase (NUCLEOSIDE-DIPHOSPHATASE-RXN)
   a nucleoside diphosphate + H2O → a nucleoside 5'-monophosphate + phosphate + H+  (cytosol)
   Genes: (bin_038_contig2_232699_232851_-) or (bin_038_contig2_232377_232730_-)

9. acid phosphatase (RXN-14473)
   a nucleoside 5'-monophosphate + H2O → a nucleoside + phosphate  (cytosol)
   Genes: bin_038_contig6_2188812_2189072_+

10. GTP:AMP phosphotransferase (2.7.4.10-RXN)
   a nucleoside triphosphate + AMP ⇌ a nucleoside diphosphate + ADP  (cytosol)
   Genes: bin_038_contig6_1977419_1978342_-

11. DNA (cytosine-5-)-methyltransferase (DNA-CYTOSINE-5--METHYLTRANSFERASE-RXN)
   S-adenosyl-L-methionine + a cytosine in DNA → a 5-methylcytosine in DNA + S-adenosyl-L-homocysteine + H+  (cytosol)
   Genes: (bin_038_contig11_8383_8715_+) or (bin_038_contig11_9385_9525_+) or (bin_038_contig11_8896_9294_+)

12. Itaconate:CoA ligase (IDP-forming) (RXN-8988)
   itaconate + GTP + CoA → itaconyl-CoA + GDP + phosphate  (cytosol)
   Genes: (bin_038_contig6_2123995_2124654_-) or (bin_038_contig6_2124681_2124818_-) or (bin_038_contig6_2123315_2123977_-)

13. Inosine ribohydrolase (INOSINE-NUCLEOSIDASE-RXN)
   inosine + H2O → D-ribofuranose + hypoxanthine  (cytosol)

14. RXN-14882
   aldehydo-D-ribose ⇌ D-ribofuranose  (cytosol)

15. RXN-8751
   hypoxanthine + H2O + NAD+ ⇌ 6,8-dihydroxypurine + NADH + H+  (cytosol)
   Genes: bin_038_contig6_2368679_2372767_-

16. RXN-8752
   6,8-dihydroxypurine + H2O + NAD+ → urate + NADH + H+  (cytosol)
   Genes: bin_038_contig6_2368679_2372767_-

17. 18S rRNA (adenine1779-N6/adenine1780-N6)-dimethyltransferase (RXN-11634)
   4 S-adenosyl-L-methionine + an adenine1779/adenine1780 in 18S rRNA → an N6-dimethyladenine1779/N6-dimethyladenine1780 in 18S rRNA + 4 S-adenosyl-L-homocysteine + 4 H+  (cytosol)
   Genes: bin_038_contig6_367820_368971_-

18. RXN-21238
   NAD+ [extracellular] + H+ [extracellular] + 2 e- [cytosol] → NADH [extracellular]

19. meso-2,6-Diaminoheptanedioate carboxy-lyase (DIAMINOPIMDECARB-RXN)
   meso-diaminopimelate + H+ → L-lysine + CO2  (cytosol)
   Genes: bin_038_contig24_79441_80706_-

20. L-Lysine racemase (LYSINE-RACEMASE-RXN)
   L-lysine ⇌ D-lysine  (cytosol)

21. Gly-X carboxypeptidase (GLY-X-CARBOXYPEPTIDASE-RXN)
   a peptide with a penultimate glycine + H2O → a peptide with a C-terminal glycine + an amino acid  (cytosol)
   Genes: bin_038_contig6_1981165_1983135_-

22. 2-Phospho-4-(cytidine 5'-diphospho)-2-C-methyl-D-erythritol (RXN0-302)
   2-phospho-4-(cytidine 5'-diphospho)-2-C-methyl-D-erythritol ⇌ 2-C-methyl-D-erythritol-2,4-cyclodiphosphate + CMP  (cytosol)
   Genes: bin_038_contig24_7403_7882_-

23. RXN-14051
   malonyl-CoA + 3-hydroxy-3-methylglutarate ⇌ malonate + (S)-3-hydroxy-3-methylglutaryl-CoA  (cytosol)
   Genes: bin_038_contig6_1963996_1964892_+

24. succinyl-CoA:3-hydroxy-3-methylglutarate CoA-transferase (2.8.3.13-RXN)
   succinyl-CoA + 3-hydroxy-3-methylglutarate ⇌ succinate + (S)-3-hydroxy-3-methylglutaryl-CoA  (cytosol)
   Genes: bin_038_contig6_1963996_1964892_+

25. Succinate:CoA ligase (GDP-forming) (SUCCINATE--COA-LIGASE-GDP-FORMING-RXN)
   succinate + GTP + CoA ⇌ succinyl-CoA + GDP + phosphate  (cytosol)
   Genes: (bin_038_contig6_2123995_2124654_-) or (bin_038_contig6_2124681_2124818_-) or (bin_038_contig6_2123315_2123977_-)

26. RXN-14724
   succinyl-CoA + glutarate ⇌ succinate + glutaryl-CoA  (cytosol)
   Genes: bin_038_contig6_1963996_1964892_+

27. Succinate:CoA ligase (ADP-forming) (SUCCCOASYN-RXN)
   succinate + CoA + ATP ⇌ succinyl-CoA + ADP + phosphate  (cytosol)
   Genes: (bin_038_contig6_2123995_2124654_-) or (bin_038_contig6_2124681_2124818_-) or (bin_038_contig6_2123315_2123977_-)

28. 5-aminolevulinate synthase (5-AMINOLEVULINIC-ACID-SYNTHASE-RXN)
   H+ + glycine + succinyl-CoA → CO2 + CoA + 5-aminolevulinate  (cytosol)
   Genes: bin_038_contig2_237415_237774_-

29. ornithine N-succinyltransferase (RXN-7561)
   L-ornithine + succinyl-CoA → H+ + N2-succinyl-L-ornithine + CoA  (cytosol)
   Genes: bin_038_contig2_336224_337267_+

30. Succinate-semialdehyde:NADP+ oxidoreductase (SUCCSEMIALDDEHYDROG-RXN)
   succinate semialdehyde + NADP+ + H2O ⇌ succinate + NADPH + 2 H+  (cytosol)
   Genes: (bin_038_contig2_95235_96071_-) or (bin_038_contig7_2081_3322_-)

31. Succinate-semialdehyde:NAD+ oxidoreductase (RXN0-5293)
   succinate semialdehyde + NAD(P)+ + H2O ⇌ NAD(P)H + succinate + 2 H+  (cytosol)
   Genes: (bin_038_contig2_95235_96071_-) or (bin_038_contig7_2081_3322_-)

32. RXN0-7386
   a quinone + NAD(P)H + H+ ⇌ a quinol + NAD(P)+  (cytosol)
   Genes: bin_038_contig2_96376_96996_-

33. NAD(P)H dehydrogenase (plastoquinone) (RXN-12303)
   a plastoquinone + NAD(P)H + H+ ⇌ a plastoquinol + NAD(P)+  (cytosol)
   Genes: bin_038_contig2_96376_96996_-

34. RXN-16333
   NAD(P)+ + H+ + 2 e- → NAD(P)H  (cytosol)

35. RXN-19671
   NAD(P)H + phylloquinone + H+ → NAD(P)+ + phylloquinol  (cytosol)
   Genes: bin_038_contig2_96376_96996_-

36. glyceraldehyde-3-phosphate dehydrogenase (NAD(P)+) (phosphorylating) (GAPDHSYNEC-RXN)
   D-glyceraldehyde 3-phosphate + phosphate + NAD(P)+ ⇌ 3-phospho-D-glyceroyl phosphate + NAD(P)H + H+  (cytosol)
   Genes: bin_038_contig11_146243_147241_-

37. D-Glyceraldehyde-3-phosphate:NADP+ oxidoreductase(phosphorylating) (1.2.1.13-RXN)
   3-phospho-D-glyceroyl phosphate + NADPH + H+ → D-glyceraldehyde 3-phosphate + phosphate + NADP+  (cytosol)

38. pyridoxal 5′-phosphate synthase (glutamine hydrolyzing) (RXN-12590)
   D-ribose 5-phosphate + D-glyceraldehyde 3-phosphate + ammonia → pyridoxal 5'-phosphate + 4 H2O + phosphate  (cytosol)

39. ATP:D-glyceraldehyde 3-phosphotransferase (TRIOKINASE-RXN)
   D-glyceraldehyde + ATP ⇌ H+ + D-glyceraldehyde 3-phosphate + ADP  (cytosol)
   Genes: (bin_038_contig16_206846_207367_-) or (bin_038_contig16_207376_207996_-) or (bin_038_contig16_208113_208604_-)

40. D-Xylulose 5-phosphate D-glyceraldehyde-3-phosphate-lyase (PHOSPHOKETOLASE-RXN)
   phosphate + D-xylulose 5-phosphate ⇌ H2O + D-glyceraldehyde 3-phosphate + acetyl phosphate  (cytosol)
   Genes: bin_038_contig41_156225_158591_-

41. D-fructose-6-phosphate D-erythrose-4-phosphate-lyase (adding phosphate, acetyl-phosphate-forming) (FRUCTOSE-6-PHOSPHATE-PHOSPHOKETOLASE-RXN)
   phosphate + β-D-fructofuranose 6-phosphate ⇌ H2O + D-erythrose 4-phosphate + acetyl phosphate  (cytosol)
   Genes: bin_038_contig41_156225_158591_-

42. Acetyl-CoA:orthophosphate acetyltransferase (PHOSACETYLTRANS-RXN)
   phosphate + acetyl-CoA ⇌ acetyl phosphate + CoA  (cytosol)
   Genes: bin_038_contig44_65393_66187_-

43. ATP:acetate phosphotransferase (ACETATEKIN-RXN)
   ATP + acetate ⇌ ADP + acetyl phosphate  (cytosol)
   Genes: (bin_038_contig45_7170_7916_-) or (bin_038_contig11_98362_98844_-) or (bin_038_contig45_7946_8254_-) or (bin_038_contig11_97661_98245_-)

44. RXN-22715
   D-erythrose 4-phosphate ⇌ D-threose 4-phosphate  (cytosol)
   Genes: bin_038_contig44_95975_96631_-

45. 1-Deoxy-D-xylulose-5-phosphate pyruvate-lyase (carboxylating) (DXS-RXN)
   H+ + pyruvate + D-glyceraldehyde 3-phosphate ⇌ 1-deoxy-D-xylulose 5-phosphate + CO2  (cytosol)
   Genes: bin_038_contig41_123071_124822_+

46. NADH dehydrogenase (Menaquinone 7 & cpd00418 proton) (NQOR-RXN)
   an electron-transfer quinone + NAD(P)H + H+ → an electron-transfer quinol + NAD(P)+  (cytosol)
   Genes: bin_038_contig2_96376_96996_-

47. RXN-20992
   2 an electron-transfer quinol [cytosol] + 4 H+ [cytosol] + dioxygen [cytosol] → 2 an electron-transfer quinone [cytosol] + 4 H+ [extracellular] + 2 H2O [cytosol]
   Genes: (bin_038_contig25_4567_5883_-) or (bin_038_contig25_3504_4550_-)

48. RXN-20917
   an electron-transfer quinone + (R)-lactate → an electron-transfer quinol + pyruvate  (cytosol)
   Genes: bin_038_contig23_7877_9592_-

49. RXN-14971
   an electron-transfer quinone + succinate ⇌ an electron-transfer quinol + fumarate  (cytosol)
   Genes: bin_038_contig2_272723_275503_+

50. RXN-22643
   glutathione + fumarate → S-(2-succinyl)-glutathione  (cytosol)

51. (S)-Malate hydro-lyase (FUMHYDR-RXN)
   (S)-malate ⇌ fumarate + H2O  (cytosol)
   Genes: bin_038_contig2_268797_270440_-

52. fumarate reductase (NADH) (FUMARATE-REDUCTASE-NADH-RXN)
   fumarate + NADH + H+ → succinate + NAD+  (cytosol)
   Genes: (bin_038_contig6_1031089_1031235_+) or (bin_038_contig6_1031609_1032250_+) or (bin_038_contig6_1032219_1033139_+)

53. N-Succinyl-LL-2,6-diaminoheptanedioate amidohydrolase (SUCCDIAMINOPIMDESUCC-RXN)
   H2O + N-succinyl-L,L-2,6-diaminopimelate ⇌ L,L-diaminopimelate + succinate  (cytosol)
   Genes: (bin_038_contig45_13798_14487_-) or (bin_038_contig44_232048_233382_+) or (bin_038_contig45_13538_13801_-) or (bin_038_contig44_120096_120878_-) or (bin_038_contig44_119457_120092_-) or (bin_038_contig25_72009_73136_+)

54. RXN-15378
   caldariellaquinone + succinate → caldariellaquinol + fumarate  (cytosol)
   Genes: bin_038_contig2_272723_275503_+

55. RXN-14963
   a rhodoquinol + fumarate → a rhodoquinone + succinate  (cytosol)
   Genes: bin_038_contig2_272723_275503_+

56. RXN-14962
   a rhodoquinone + 2 H+ + 2 e- → a rhodoquinol  (cytosol)

57. RXN-21393
   menaquinone-9 + succinate → menaquinol-9 + fumarate  (cytosol)
   Genes: bin_038_contig2_272723_275503_+

58. RXN-21392
   2 menaquinol-9 [cytosol] + 4 H+ [cytosol] + dioxygen [cytosol] → 2 menaquinone-9 [cytosol] + 4 H+ [extracellular] + 2 H2O [cytosol]
   Genes: (bin_038_contig25_4567_5883_-) or (bin_038_contig25_3504_4550_-)

59. RXN-21413
   menaquinone-9 [cytosol] + 2 H+ [extracellular] + 2 e- [cytosol] → menaquinol-9 [cytosol]

60. RXN-21415
   menaquinone-9 [cytosol] + 5 H+ [cytosol] + NADH [cytosol] → 4 H+ [extracellular] + menaquinol-9 [cytosol] + NAD+ [cytosol]
   Genes: (bin_038_contig2_213788_214828_+) or (bin_038_contig2_213523_213798_+) or (bin_038_contig6_1456993_1457829_+) or (bin_038_contig6_1457826_1458524_+) or (bin_038_contig7_607_1899_-) or (bin_038_contig6_1845022_1845771_-) or (bin_038_contig16_135800_136522_+)

61. RXN-21404
   menaquinone-9 + 2 H+ + 2 e- → menaquinol-9  (cytosol)

62. FRD (R601-RXN)
   a menaquinol + fumarate ⇌ a menaquinone + succinate  (cytosol)
   Genes: bin_038_contig2_272723_275503_+

63. RXN0-6554
   (S)-dihydroorotate + a menaquinone → orotate + a menaquinol  (cytosol)
   Genes: (bin_038_contig41_192970_193764_-) or (bin_038_contig2_66284_66454_+) or (bin_038_contig2_65986_66273_+) or (bin_038_contig2_66427_66996_+)

64. cytochrome aa3-600 oxidase (RXN-20993)
   2 a menaquinol [cytosol] + 4 H+ [cytosol] + dioxygen [cytosol] → 2 a menaquinone [cytosol] + 4 H+ [extracellular] + 2 H2O [cytosol]
   Genes: (bin_038_contig25_4567_5883_-) or (bin_038_contig25_3504_4550_-)

65. TRANS-RXN0-234 (RXN0-5254)
   a menaquinone + 2 H+ + 2 e- → a menaquinol  (cytosol)

66. TRANS-RXN0-234
   a menaquinone [cytosol] + 2 H+ [extracellular] + 2 e- [cytosol] → a menaquinol [cytosol]

67. RXN0-6490
   orotate + 2 H+ + 2 e- → (S)-dihydroorotate  (cytosol)

68. dihydroorotate dehydrogenase (RXN0-6491)
   a ubiquinone + (S)-dihydroorotate → a ubiquinol + orotate  (cytosol)
   Genes: (bin_038_contig41_192970_193764_-) or (bin_038_contig2_66284_66454_+) or (bin_038_contig2_65986_66273_+) or (bin_038_contig2_66427_66996_+)

69. (S)-Dihydroorotate:(acceptor) oxidoreductase (OROTATE-REDUCTASE-NADH-RXN)
   (S)-dihydroorotate + NAD+ ⇌ H+ + orotate + NADH  (cytosol)
   Genes: bin_038_contig41_192970_193764_-

70. cytochrome oxidase bd (RXN0-5266)
   2 a ubiquinol [cytosol] + dioxygen [cytosol] + 4 H+ [cytosol] → 2 a ubiquinone [cytosol] + 4 H+ [extracellular] + 2 H2O [cytosol]
   Genes: (bin_038_contig25_4567_5883_-) or (bin_038_contig25_3504_4550_-)

71. D-lactate dehydrogenase (DLACTDEHYDROGFAD-RXN)
   a ubiquinone + (R)-lactate → a ubiquinol + pyruvate  (cytosol)
   Genes: bin_038_contig23_7877_9592_-

72. RXN0-5261
   pyruvate + 2 H+ + 2 e- → (R)-lactate  (cytosol)

73. RXN-22604
   (R)-lactate + H+ ⇌ (R)-lactic acid  (cytosol)

74. LacR (RXN-22603)
   (R)-lactic acid ⇌ (S)-lactic acid  (cytosol)

75. RXN0-6684
   pyruvate + ammonium + 2 H+ + 2 e- → D-alanine + H2O  (cytosol)

76. D-alanine dehydrogenase (DALADEHYDROG-RXN)
   an electron-transfer quinone + H2O + D-alanine → an electron-transfer quinol + ammonium + pyruvate  (cytosol)

77. 4-Hydroxy-2-oxoglutarate glyoxylate-lyase (4OH2OXOGLUTARALDOL-RXN)
   (4R)-4-hydroxy-2-oxoglutarate ⇌ glyoxylate + pyruvate  (cytosol)
   Genes: bin_038_contig6_626405_627433_+

78. glyoxylate reductase (NADP+) (GLYOXYLATE-REDUCTASE-NADP+-RXN)
   glyoxylate + NADPH + H+ → glycolate + NADP+  (cytosol)
   Genes: (bin_038_contig16_142955_144085_-) or (bin_038_contig2_260281_261414_+)

79. chloroacetate dehalogenase (DHLBXANAU-RXN)
   2-chloroacetate + H2O ⇌ H+ + glycolate + chloride  (cytosol)
   Genes: bin_038_contig2_284977_285969_+

80. haloacetate dehalogenase (HALOACETATE-DEHALOGENASE-RXN)
   H2O + a haloacetate ⇌ glycolate + a halide anion + H+  (cytosol)
   Genes: bin_038_contig2_284977_285969_+

81. Pyruvate:oxygen 2-oxidoreductase (phosphorylating) (1.2.3.3-RXN)
   H+ + pyruvate + phosphate + dioxygen → acetyl phosphate + CO2 + hydrogen peroxide  (cytosol)
   Genes: bin_038_contig41_134858_136615_-

82. 2-aceto-2-hydroxy-butyrate synthase (ACETOOHBUTSYN-RXN)
   H+ + pyruvate + 2-oxobutanoate ⇌ (S)-2-aceto-2-hydroxybutanoate + CO2  (cytosol)
   Genes: (bin_038_contig6_656999_658753_+) or (bin_038_contig6_656607_657005_+)

83. L-Aspartate-4-semialdehyde hydro-lyase (adding pyruvate and (DIHYDRODIPICSYN-RXN)
   pyruvate + L-aspartate 4-semialdehyde ⇌ (2S,4S)-4-hydroxy-2,3,4,5-tetrahydrodipicolinate + H2O + H+  (cytosol)
   Genes: (bin_038_contig41_178055_178924_+) or (bin_038_contig25_78523_79401_-)

84. L-Alanine racemase (ALARACECAT-RXN)
   L-alanine ⇌ D-alanine  (cytosol)
   Genes: (bin_038_contig11_136717_137091_+) or (bin_038_contig11_136020_136733_+)

85. NADH dehydrogenase (ubiquinone-8 ) (NADH-DEHYDROG-A-RXN)
   5 H+ [cytosol] + NADH [cytosol] + a ubiquinone [cytosol] ⇌ 4 H+ [extracellular] + NAD+ [cytosol] + a ubiquinol [cytosol]
   Genes: (bin_038_contig2_213788_214828_+) or (bin_038_contig2_213523_213798_+) or (bin_038_contig6_1456993_1457829_+) or (bin_038_contig6_1457826_1458524_+) or (bin_038_contig7_607_1899_-) or (bin_038_contig6_1845022_1845771_-) or (bin_038_contig16_135800_136522_+)

86. RXN0-7008
   a ubiquinone + L-proline → a ubiquinol + H+ + (S)-1-pyrroline-5-carboxylate  (cytosol)
   Genes: (bin_038_contig11_64158_64310_-) or (bin_038_contig11_64337_64495_-) or (bin_038_contig11_64771_66039_-) or (bin_038_contig11_64536_64757_-) or (bin_038_contig11_63097_64119_-) or (bin_038_contig11_62086_62967_-)

87. RXN0-7005
   (S)-1-pyrroline-5-carboxylate + 2 e- + 3 H+ → L-proline  (cytosol)

88. RXN-11196
   D-proline + a ubiquinone → 1-pyrroline-2-carboxylate + a ubiquinol + H+  (cytosol)
   Genes: (bin_038_contig11_134699_135049_+) or (bin_038_contig11_135224_135982_+)

89. RXN0-5244 (TRANS-RXN0-237)
   a ubiquinone [cytosol] + 2 H+ [extracellular] + 2 e- [cytosol] → a ubiquinol [cytosol]

90. RXN0-5244
   a ubiquinone + 2 H+ + 2 e- → a ubiquinol  (cytosol)

91. succinate dehydrogenase (irreversible) (SUCCINATE-DEHYDROGENASE-UBIQUINONE-RXN)
   a ubiquinone + succinate → a ubiquinol + fumarate  (cytosol)
   Genes: bin_038_contig2_272723_275503_+

92. RXN0-5245
   fumarate + 2 H+ + 2 e- → succinate  (cytosol)

93. succinate dehydrogenase (ubiquinone-6), mitochondrial (SUCCINATE-DEHYDROGENASE-UBIQUINONE6-RXN)
   ubiquinone-6 + succinate → ubiquinol-6 + fumarate  (cytosol)
   Genes: bin_038_contig2_272723_275503_+

94. RXN-22606
   L-cysteine + fumarate → S-(2-succinyl)-L-cysteine  (cytosol)

95. RXN0-5259
   an electron-transfer quinone + 2 H+ + 2 e- → an electron-transfer quinol  (cytosol)

96. D-amino acid dehydrogenase (quinone) (RXN-11193)
   an electron-transfer quinone + H2O + a D-amino acid → an electron-transfer quinol + a 2-oxo carboxylate + ammonium  (cytosol)
   Genes: (bin_038_contig11_134699_135049_+) or (bin_038_contig11_135224_135982_+)

97. RXN0-6678
   a 2-oxo carboxylate + ammonium + 2 e- + 2 H+ → a D-amino acid + H2O  (cytosol)

98. amino-acid racemase (AMINO-ACID-RACEMASE-RXN)
   an L-amino acid ⇌ a D-amino acid  (cytosol)
   Genes: bin_038_contig44_128029_128841_-

99. RXN0-5259 (RXN-17661)
   an electron-transfer quinone [cytosol] + 2 H+ [extracellular] + 2 e- [cytosol] → an electron-transfer quinol [cytosol]

100. Squalene synthase (RXN-13162)
   2 (2E,6E)-farnesyl diphosphate + NAD(P)H + H+ ⇌ squalene + 2 diphosphate + NAD(P)+  (cytosol)
   Genes: (bin_038_contig6_2206111_2207451_+) or (bin_038_contig6_2207468_2207629_+)

101. RXN-14819
   D-glucopyranose 6-phosphate + NAD(P)+ → 6-phospho D-glucono-1,5-lactone + NAD(P)H + H+  (cytosol)
   Genes: (bin_038_contig11_96108_97112_+) or (bin_038_contig11_97175_97582_+) or (bin_038_contig41_173709_175193_+)

102. FMN reductase (FMNREDUCT-RXN)
   FMN + NAD(P)H + 2 H+ → FMNH2 + NAD(P)+  (cytosol)
   Genes: bin_038_contig2_60782_61270_-

103. SsuD (RXN0-280)
   an alkylsulfonate + FMNH2 + dioxygen → an aldehyde + sulfite + H2O + FMN + 2 H+  (cytosol)
   Genes: (bin_038_contig2_58590_59735_-) or (bin_038_contig11_36680_37843_-)

104. FMNH2:NAD+ oxidoreductase (RXN-9510)
   FMN + NADH + 2 H+ → FMNH2 + NAD+  (cytosol)

105. FMN-dependent monooxygenase (taurine) (RXN0-6973)
   1-butanesulfonate + dioxygen + FMNH2 → 1-butanal + sulfite + H2O + FMN + 2 H+  (cytosol)
   Genes: (bin_038_contig2_58590_59735_-) or (bin_038_contig11_36680_37843_-)

106. RXN-9562
   norfuraneol + 1-butanal → (2E)-2-butylidene-4-hydroxy-5-methyl-3(2H)-furanone + H2O  (cytosol)

107. FMNH2:NADP+ oxidoreductase (RXN-12444)
   FMNH2 + NADP+ ⇌ FMN + NADPH + 2 H+  (cytosol)
   Genes: bin_038_contig2_60782_61270_-

108. RXN-8315
   H+ + sulfite ⇌ hydrogensulfite  (cytosol)

109. AMP,sulfite:thioredoxin-disulfide oxidoreductase (adenosine-5'-phosphosulfate-forming) (RXN-12019)
   sulfite + AMP + an oxidized thioredoxin + 2 H+ ⇌ adenosine 5'-phosphosulfate + a reduced thioredoxin  (cytosol)
   Genes: bin_038_contig24_14012_14743_-

110. MsrB (1.8.4.12-RXN)
   a protein-L-methionine-(R)-S-oxide + a reduced thioredoxin → a [protein]-L-methionine + an oxidized thioredoxin + H2O  (cytosol)
   Genes: (bin_038_contig11_72982_73515_-) or (bin_038_contig11_147574_147987_+) or (bin_038_contig2_279073_279519_-) or (bin_038_contig44_114584_115120_-)

111. FRMsr (1.8.4.14-RXN)
   L-methionine + an oxidized thioredoxin + H2O ⇌ L-methionine-(R)-S-oxide + a reduced thioredoxin  (cytosol)
   Genes: bin_038_contig11_109154_109555_+

112. MsrA (RXN-8668)
   a [protein]-L-methionine + an oxidized thioredoxin + H2O ⇌ a protein-L-methionine-(S)-S-oxide + a reduced thioredoxin  (cytosol)
   Genes: (bin_038_contig11_72982_73515_-) or (bin_038_contig2_279073_279519_-) or (bin_038_contig44_114584_115120_-)

113. RXN0-267 (RXN-22620)
   a reduced thioredoxin + hydrogen peroxide → an oxidized thioredoxin + 2 H2O  (cytosol)
   Genes: (bin_038_contig6_2245171_2245671_+) or (bin_038_contig25_80269_80733_+) or (bin_038_contig6_2244873_2245244_+)

114. 1.11.1.15-RXN
   a reduced thioredoxin + an organic hydroperoxide → an oxidized thioredoxin + H2O + an alcohol  (cytosol)
   Genes: (bin_038_contig6_2245171_2245671_+) or (bin_038_contig25_80269_80733_+) or (bin_038_contig6_2244873_2245244_+)

115. RXN0-5468 (RXN-22617)
   a reduced thioredoxin + an organic hydroperoxide → an oxidized thioredoxin + H2O + an alcohol  (cytosol)
   Genes: (bin_038_contig6_2245171_2245671_+) or (bin_038_contig25_80269_80733_+) or (bin_038_contig6_2244873_2245244_+)

116. RXN0-267
   a reduced thioredoxin + hydrogen peroxide → an oxidized thioredoxin + 2 H2O  (cytosol)
   Genes: (bin_038_contig6_2245171_2245671_+) or (bin_038_contig25_80269_80733_+) or (bin_038_contig6_2244873_2245244_+)

117. RXN-22616
   a [1-Cys-peroxiredoxin]-S-hydroxy-L-cysteine + a reduced thioredoxin → a [1-Cys-peroxiredoxin]-L-cysteine + an oxidized thioredoxin + H2O  (cytosol)

118. RXN-22618
   hydrogen peroxide + a [1-Cys-peroxiredoxin]-L-cysteine → a [1-Cys-peroxiredoxin]-S-hydroxy-L-cysteine + H2O  (cytosol)

119. RXN-20695
   a [1-Cys-peroxiredoxin]-S-hydroxy-L-cysteine + a [glutathione-S-transferase]-(glutathion-S-yl)-L-cysteine + a reduced two electron carrier → a [1-Cys-peroxiredoxin]-(glutathion-S-yl)-L-cysteine + a [glutathione-S-transferase]-L-cysteine + H2O + an oxidized electron carrier  (cytosol)

120. RXN-20696
   a [1-Cys-peroxiredoxin]-(glutathion-S-yl)-L-cysteine + glutathione → a [1-Cys-peroxiredoxin]-L-cysteine + glutathione disulfide  (cytosol)

121. RXN-20694
   an organic hydroperoxide + a [1-Cys-peroxiredoxin]-L-cysteine → a [1-Cys-peroxiredoxin]-S-hydroxy-L-cysteine + an alcohol  (cytosol)

122. RXN-15348
   S-sulfanylglutathione + glutathione ⇌ hydrogen sulfide + glutathione disulfide  (cytosol)

123. RXN-10851
   2 S-sulfanylglutathione + a reduced two electron carrier ⇌ bisorganyltrisulfane + hydrogen sulfide + an oxidized electron carrier  (cytosol)

124. RXN-20697
   a [glutathione-S-transferase]-L-cysteine + glutathione + an oxidized electron carrier → a [glutathione-S-transferase]-(glutathion-S-yl)-L-cysteine + a reduced two electron carrier  (cytosol)

125. 3-demethoxyubiquinol 3-hydroxylase (RXN-18458)
   a 6-methoxy-3-methyl-2-all-trans-polyprenyl-1,4-benzoquinol + dioxygen + a reduced two electron carrier → a 3-demethyubiquinol + H2O + an oxidized electron carrier  (cytosol)
   Genes: bin_038_contig6_579642_580562_+

126. 3-demethoxyubiquinol 3-hydroxylase (RXN-9236)
   6-methoxy-3-methyl-2-all-trans-decaprenyl-1,4-benzoquinol + dioxygen + a reduced two electron carrier → 3-demethylubiquinol-10 + H2O + an oxidized electron carrier  (cytosol)
   Genes: bin_038_contig6_579642_580562_+

127. 3-demethoxyubiquinol 3-hydroxylase (RXN3O-75)
   2-all-trans-hexaprenyl-6-methoxy-3-methyl-1,4-benzoquinol + dioxygen + a reduced two electron carrier → 3-demethylubiquinol-6 + H2O + an oxidized electron carrier  (cytosol)
   Genes: bin_038_contig6_579642_580562_+

128. RXN-16820
   a uridine34 in tRNA + a [protein]-S-sulfanyl-L-cysteine + ATP + a reduced two electron carrier → a 2-thiouridine34 in tRNA + a [protein]-L-cysteine + AMP + diphosphate + an oxidized electron carrier + H+  (cytosol)
   Genes: (bin_038_contig2_231225_231629_-) or (bin_038_contig2_231629_232300_-)

129. RXN-14554
   palmitoyl-CoA + a [protein]-L-cysteine → a [protein]-S-palmitoyl-L-cysteine + CoA  (cytosol)
   Genes: (bin_038_contig16_324505_325701_-) or (bin_038_contig16_325735_326316_-) or (bin_038_contig6_750538_750906_+) or (bin_038_contig6_750947_751252_+) or (bin_038_contig16_78464_79453_+)

130. RXN-20154
   acetyl-CoA + a [protein]-L-cysteine ⇌ a [protein] S-acetyl-L-cysteine + CoA  (cytosol)

131. RXN-20155
   a [protein] S-acetyl-L-cysteine + acetyl-CoA ⇌ acetoacetyl-CoA + a [protein]-L-cysteine  (cytosol)

132. Acetyl-CoA:acetyl-CoA C-acetyltransferase (ACETYL-COA-ACETYLTRANSFER-RXN)
   2 acetyl-CoA ⇌ acetoacetyl-CoA + CoA  (cytosol)
   Genes: (bin_038_contig6_1814474_1815697_+) or (bin_038_contig6_2125978_2127216_-)

133. RXN-20150
   a 3-oxoacyl-CoA + a [protein]-L-cysteine → a [protein] S-acyl-L-cysteine + acetyl-CoA  (cytosol)

134. RXN0-6948
   L-methionine + acetyl-CoA → N-acetyl-L-methionine + CoA + H+  (cytosol)
   Genes: bin_038_contig24_42534_44084_+

135. acetyl-CoA:ribosomal-protein-L-alanine N-acetyltransferase (2.3.1.128-RXN)
   acetyl-CoA + an N-terminal L-alanyl-[S18 protein of 30S ribosome] → an N-terminal N-acetyl-L-alanyl-[S18 protein of 30S ribosome] + CoA + H+  (cytosol)
   Genes: (bin_038_contig45_60255_60803_-) or (bin_038_contig2_172179_172886_+)

136. RXN-18434
   an N-terminal L-alanyl-[S5 protein of 30S ribosome] + acetyl-CoA → an N-terminal N-acetyl-L-alanyl-[S5 protein of 30S ribosome] + CoA + H+  (cytosol)
   Genes: bin_038_contig2_172179_172886_+

137. 2-Hydroxybutane-1,2,4-tricarboxylate 2-oxoglutarate-lyase (HOMOCITRATE-SYNTHASE-RXN)
   2-oxoglutarate + H2O + acetyl-CoA ⇌ H+ + (2R)-homocitrate + CoA  (cytosol)
   Genes: (bin_038_contig6_2297876_2298610_-) or (bin_038_contig6_2297118_2297813_-)

138. 2-Hydroxybutane-1,2,4-tricarboxylate hydro-lyase (RXN3O-1983)
   (2R)-homocitrate → cis-homoaconitate + H2O  (cytosol)

139. Acetyl-CoA:maltose O-acetyltransferase (MALTACETYLTRAN-RXN)
   maltose + acetyl-CoA → 6-O-acetyl-α-D-glucopyranosyl-(1→4)-D-glucose + CoA  (cytosol)
   Genes: (bin_038_contig41_69944_70372_-) or (bin_038_contig41_247820_248422_-)

140. acetyl-CoA:phosphinothricin N-acetyltransferase (RXN-9382)
   L-phosphinothricin + acetyl-CoA → H+ + CoA + N-acetylphosphinothricin  (cytosol)
   Genes: bin_038_contig6_601129_601641_+

141. acetyl-CoA:demethylphosphinothricin N-acetyltransferase (RXN-10837)
   demethyl-L-phosphinothricin + acetyl-CoA → H+ + N-acetyldemethyl-L-phosphinothricin + CoA  (cytosol)
   Genes: bin_038_contig6_601129_601641_+

142. 3-Oxopropanoate:NAD+ oxidoreductase (decarboxylating, (RXN-9958)
   3-oxopropanoate + CoA + NAD(P)+ ⇌ acetyl-CoA + CO2 + NAD(P)H  (cytosol)
   Genes: (bin_038_contig6_1069709_1070089_+) or (bin_038_contig6_1068416_1069672_+)

143. 3-Oxopropanoate:NAD+ oxidoreductase (decarboxylating, (RXN-2902)
   3-oxopropanoate + CoA + NAD+ ⇌ acetyl-CoA + CO2 + NADH  (cytosol)
   Genes: (bin_038_contig6_1069709_1070089_+) or (bin_038_contig6_1068416_1069672_+)

144. TmcA (RXN0-5418)
   a cytidine34 in [elongator tRNAmet] + ATP + acetyl-CoA + H2O ⇌ an N4-acetylcytidine34 in [elongator tRNAmet] + ADP + phosphate + CoA + H+  (cytosol)
   Genes: bin_038_contig25_73553_75262_-

145. spermidine N8-acetyltransferase (RXN0-7165)
   acetyl-CoA + spermidine ⇌ N8-acetylspermidine + H+ + CoA  (cytosol)
   Genes: bin_038_contig44_236379_236882_+

146. Spermidine acetyltransferase (SPERMACTRAN-RXN)
   acetyl-CoA + spermidine ⇌ N1-acetylspermidine + H+ + CoA  (cytosol)
   Genes: bin_038_contig44_236379_236882_+

147. RXN-19536
   acetyl-CoA + propane-1,3-diamine → N-(3-aminopropyl)acetamide + CoA + H+  (cytosol)
   Genes: bin_038_contig44_236379_236882_+

148. acetyl-CoA:alkane-alpha,omega-diamine N-acetyltransferase (DIAMACTRANS-RXN)
   acetyl-CoA + an aliphatic α,ω-diamine → N-acetyl-diamine + CoA + H+  (cytosol)
   Genes: bin_038_contig44_236379_236882_+

149. diamine transaminase (RXN-9939)
   acetyl-CoA + spermine ⇌ N1-acetylspermine + CoA + H+  (cytosol)
   Genes: bin_038_contig44_236379_236882_+

150. Polyamine oxidase (POLYAMINE-OXIDASE-RXN)
   N1-acetylspermine + dioxygen + H2O → N1-acetylspermidine + 3-aminopropanal + hydrogen peroxide  (cytosol)
   Genes: (bin_038_contig6_465923_467113_-) or (bin_038_contig6_467132_469276_-)

151. RXN-10465
   N1-acetylspermine + dioxygen + H2O → N-(3-acetamidopropyl)-4-aminobutanal + propane-1,3-diamine + hydrogen peroxide  (cytosol)
   Genes: (bin_038_contig6_465923_467113_-) or (bin_038_contig6_467132_469276_-)

152. Acetyl-CoA:alkane-alpha,omega-diamine N-acetyltransferase (RXN-0)
   acetyl-CoA + putrescine → N-acetylputrescine + CoA + H+  (cytosol)
   Genes: bin_038_contig44_236379_236882_+

153. riboflavin reductase (NADPH) (RXN-12445)
   riboflavin + NAD(P)H + 2 H+ → reduced riboflavin + NAD(P)+  (cytosol)
   Genes: (bin_038_contig2_112307_112828_-) or (bin_038_contig24_16567_17823_-) or (bin_038_contig24_17841_18278_-)

154. riboflavin reductase (NADPH) (NADPH-DEHYDROGENASE-FLAVIN-RXN)
   reduced riboflavin + NADP+ ⇌ 2 H+ + riboflavin + NADPH  (cytosol)
   Genes: (bin_038_contig2_112307_112828_-) or (bin_038_contig24_16567_17823_-) or (bin_038_contig24_17841_18278_-)

155. Dus1p (RXN-12455)
   a 5,6-dihydrouracil17 in tRNA + NAD(P)+ ⇌ a uracil17 in tRNA + NAD(P)H + H+  (cytosol)
   Genes: bin_038_contig6_1129807_1131468_-

156. NAD(P)H oxidase H2O2-forming (RXN-10745)
   NAD(P)H + H+ + dioxygen → NAD(P)+ + hydrogen peroxide  (cytosol)
   Genes: (bin_038_contig6_2224752_2226068_+) or (bin_038_contig6_2224517_2224663_+)

157. Dus1p (RXN-12454)
   a 5,6-dihydrouracil16 in tRNA + NAD(P)+ ⇌ a uracil16 in tRNA + NAD(P)H + H+  (cytosol)
   Genes: bin_038_contig6_1129807_1131468_-

158. RXN66-546
   NAD(P)H + (3R,5S)-3-hydroxy-1-pyrroline-5-carboxylate + 2 H+ → trans-4-hydroxy-L-proline + NAD(P)+  (cytosol)
   Genes: bin_038_contig6_627807_628613_+

159. D-arabinose 1-dehydrogenase [NAD(P)+] (1.1.1.117-RXN)
   D-arabinofuranose + NAD(P)+ ⇌ D-arabinono-1,4-lactone + NAD(P)H + H+  (cytosol)
   Genes: bin_038_contig6_918594_919862_-

160. hydroxypyruvate reductase (HYDROXYPYRUVATE-REDUCTASE-RXN)
   D-glycerate + NAD(P)+ ⇌ hydroxypyruvate + NAD(P)H + H+  (cytosol)
   Genes: (bin_038_contig16_142955_144085_-) or (bin_038_contig2_260281_261414_+)

161. 5-methyltetrahydrofolate:NAD+ oxidoreductase (1.5.1.20-RXN)
   a 5-methyltetrahydrofolate + NAD(P)+ ⇌ a 5,10-methylenetetrahydrofolate + NAD(P)H + H+  (cytosol)
   Genes: bin_038_contig44_238778_239668_-

162. RXN-22438
   a 5,10-methylenetetrahydrofolate + NADH + H+ → a 5-methyltetrahydrofolate + NAD+  (cytosol)

163. RXN-21539
   a 5-methyltetrahydrofolate + cob(I)alamin-[methionine synthase] + H+ → a tetrahydrofolate + methylcob(III)alamin-[methionine synthase]  (cytosol)

164. RXN-21538
   methylcob(III)alamin-[methionine synthase] + L-homocysteine → cob(I)alamin-[methionine synthase] + L-methionine + H+  (cytosol)

165. Aminotransferase (RXN-14685)
   L-tryptophan + 4-(methylsulfanyl)-2-oxobutanoate ⇌ (indol-3-yl)pyruvate + L-methionine  (cytosol)
   Genes: (bin_038_contig6_1436035_1436298_-) or (bin_038_contig6_1434738_1436012_-)

166. L-Tryptophan:2-oxoglutarate aminotransferase (TRYPTOPHAN-AMINOTRANSFERASE-RXN)
   L-tryptophan + 2-oxoglutarate ⇌ (indol-3-yl)pyruvate + L-glutamate  (cytosol)
   Genes: (bin_038_contig6_613309_613554_+) or (bin_038_contig2_48408_49598_-) or (bin_038_contig6_613579_614634_+) or (bin_038_contig16_48457_48897_-) or (bin_038_contig6_1434738_1436012_-) or (bin_038_contig6_1436035_1436298_-) or (bin_038_contig2_335001_336227_+)

167. L-Tyrosine:2-oxoglutarate aminotransferase (2.6.1.57-RXN)
   an aromatic amino acid + 2-oxoglutarate ⇌ an aromatic 2-oxo-acid + L-glutamate  (cytosol)
   Genes: (bin_038_contig6_1436035_1436298_-) or (bin_038_contig6_1434738_1436012_-) or (bin_038_contig2_48408_49598_-)

168. 2-aminoadipate transaminase (2-AMINOADIPATE-AMINOTRANSFERASE-RXN)
   L-2-aminoadipate + 2-oxoglutarate ⇌ L-glutamate + 2-oxoadipate  (cytosol)
   Genes: (bin_038_contig6_1436035_1436298_-) or (bin_038_contig6_55906_56829_-) or (bin_038_contig6_55413_55802_-) or (bin_038_contig6_1434738_1436012_-)

169. L-Aspartate:2-oxoglutarate aminotransferase (RXN-13697)
   L-aspartate + 2-oxoglutarate ⇌ oxaloacetate + L-glutamate  (cytosol)
   Genes: (bin_038_contig6_613309_613554_+) or (bin_038_contig2_48408_49598_-) or (bin_038_contig6_613579_614634_+) or (bin_038_contig16_48457_48897_-) or (bin_038_contig2_335001_336227_+)

170. L-Cysteate:2-oxoglutarate aminotransferase (RXN-11737)
   L-cysteate + 2-oxoglutarate ⇌ 3-sulfopyruvate + L-glutamate  (cytosol)
   Genes: (bin_038_contig6_613309_613554_+) or (bin_038_contig2_48408_49598_-) or (bin_038_contig6_613579_614634_+) or (bin_038_contig16_48457_48897_-) or (bin_038_contig2_335001_336227_+)

171. 3-O-phospho-L-serine:2-oxoglutarate aminotransferase (PSERTRANSAMPYR-RXN)
   4-phosphooxy-L-threonine + 2-oxoglutarate ⇌ (3R)-3-hydroxy-2-oxo-4 phosphooxybutanoate + L-glutamate  (cytosol)
   Genes: (bin_038_contig2_22789_23874_+) or (bin_038_contig44_54173_55258_-)

172. L-Glutamate racemase (GLUTRACE-RXN)
   L-glutamate ⇌ D-glutamate  (cytosol)
   Genes: bin_038_contig44_128029_128841_-

173. UDP-N-acetylmuramoyl-L-alanine:D-glutamate ligase(ADP-forming) (UDP-NACMURALA-GLU-LIG-RXN)
   UDP-N-acetyl-α-D-muramoyl-L-alanine + D-glutamate + ATP → UDP-N-acetyl-α-D-muramoyl-L-alanyl-D-glutamate + phosphate + ADP + H+  (cytosol)
   Genes: (bin_038_contig44_85012_86124_-) or (bin_038_contig44_86006_86368_-)

174. N-Succinyl-L-2,6-diaminoheptanedioate:2-ocoglytarate (SUCCINYLDIAMINOPIMTRANS-RXN)
   2-oxoglutarate + N-succinyl-L,L-2,6-diaminopimelate ⇌ L-glutamate + N-succinyl-2-amino-6-ketopimelate  (cytosol)
   Genes: bin_038_contig2_335001_336227_+

175. rxn07474 (RXN0-1863)
   UDP-4-amino-4-deoxy-β-L-arabinopyranose + 2-oxoglutarate ⇌ UDP-β-L-threo-pentapyranos-4-ulose + L-glutamate  (cytosol)
   Genes: bin_038_contig25_44613_45752_+

176. rxn07473 (RXN0-1861)
   UDP-α-D-glucuronate + NAD+ ⇌ UDP-β-L-threo-pentapyranos-4-ulose + CO2 + NADH  (cytosol)
   Genes: (bin_038_contig25_47561_48715_+) or (bin_038_contig25_46734_47531_+)

177. RXN-6341
   a (6S)-5-formyltetrahydrofolate + L-glutamate + ATP → a (6S)-5-formyltetrahydrofolate + ADP + phosphate  (cytosol)
   Genes: (bin_038_contig44_201324_201851_-) or (bin_038_contig44_202328_202546_-) or (bin_038_contig44_201888_202244_-)

178. RXN2DNV-43
   L-glutamate + tetrahydropteroate + ATP → 5,6,7,8-tetrahydrofolate + phosphate + ADP + H+  (cytosol)
   Genes: (bin_038_contig44_201324_201851_-) or (bin_038_contig44_202328_202546_-) or (bin_038_contig44_201888_202244_-)